One subsystem of 1965562.0 (lanl/friendlyNets), a genome-scale metabolic model of Lachnoclostridium sp. An14: 16 reactions and 21 genes.
The model file names no subsystems; reactions are grouped by the subsystem or pathway that their identifiers have in BiGG, VMH, KEGG or MetaCyc, so a group may be only a fragment of its pathway.

1. D-gluconate hydro-lyase (2-dehydro-3-deoxy-D-gluconate-forming), EC 4.2.1.140, 4.2.1.39
   GLCN => 2-keto-3-deoxygluconate + H2O  (cytosol)
   Genes: WP_087224945.1

2. ATP:2-dehydro-3-deoxy-D-gluconate 6-phosphotransferase, EC 2.7.1.178, 2.7.1.45
   ATP + 2-keto-3-deoxygluconate => ADP + H+ + 2-Keto-3-deoxy-6-phosphogluconate  (cytosol)
   Genes: WP_087217588.1 or WP_087222097.1

3. 2-dehydro-3-deoxy-D-gluconate-6-phosphate D-glyceraldehyde-3-phosphate-lyase, EC 4.1.2.-, 4.1.2.14
   2-Keto-3-deoxy-6-phosphogluconate <=> Pyruvate + Glyceraldehyde3-phosphate  (cytosol)
   Genes: WP_087217586.1 or WP_242963333.1

4. sedoheptulose-7-phosphate:D-glyceraldehyde-3-phosphate glyceronetransferase, EC 2.2.1.2
   Sedoheptulose7-phosphate + Glyceraldehyde3-phosphate <=> D-fructose-6-phosphate + D-Erythrose4-phosphate  (cytosol)
   Genes: WP_087221968.1 or WP_087223354.1

5. 2-deoxy-D-ribose-5-phosphate acetaldehyde-lyase (D-glyceraldehyde-3-phosphate-forming), EC 4.1.2.4
   deoxyribose-5-phosphate <=> Acetaldehyde + Glyceraldehyde3-phosphate  (cytosol)
   Genes: WP_087223885.1

6. Sedoheptulose-7-phosphate:D-glyceraldehyde-3-phosphate glycolaldehyde transferase, EC 2.2.1.1
   Glyceraldehyde3-phosphate + Sedoheptulose7-phosphate <=> ribose-5-phosphate + D-Xylulose5-phosphate  (cytosol)
   Genes: WP_087222896.1 or WP_087222894.1

7. D-ribose-5-phosphate aldose-ketose-isomerase, EC 5.3.1.6
   ribose-5-phosphate <=> D-Ribulose5-phosphate  (cytosol)
   Genes: WP_087224193.1 or WP_087220118.1

8. D-Ribulose-5-phosphate 3-epimerase, EC 5.1.3.1
   D-Ribulose5-phosphate <=> D-Xylulose5-phosphate  (cytosol)
   Genes: WP_087217940.1 or WP_087220121.1

9. D-arabino-hex-3-ulose-6-phosphate formaldehyde-lyase (D-ribulose-5-phosphate-forming), EC 4.1.2.43
   Formaldehyde + D-Ribulose5-phosphate => D-arabino-6-Phospho-hex-3-ulose  (cytosol)

10. D-arabino-hex-3-ulose-6-phosphate isomerase, EC 5.3.1.27
   D-arabino-6-Phospho-hex-3-ulose => 6-O-phosphonato-beta-D-fructofuranose  (cytosol)

11. ATP:D-ribose-5-phosphate diphosphotransferase, EC 2.7.6.1
   ATP + ribose-5-phosphate <=> AMP + H+ + PRPP  (cytosol)
   Genes: WP_087218159.1 or WP_087222408.1

12. D-Ribose 1,5-phosphomutase, EC 5.4.2.2, 5.4.2.7
   Ribose 1-phosphate <=> ribose-5-phosphate  (cytosol)
   Genes: WP_087223887.1

13. ATP:D-ribose 5-phosphotransferase, EC 2.7.1.15
   ATP + D-Ribose => ADP + H+ + ribose-5-phosphate  (cytosol)
   Genes: WP_087220241.1 or WP_087223210.1

14. 6-Phospho-D-glucono-1,5-lactone lactonohydrolase, EC 3.1.1.31
   6-phospho-D-glucono-1-5-lactone + H2O => 6-Phospho-D-gluconate + H+  (cytosol)
   Genes: WP_087224189.1 or WP_204248519.1

15. 2-Deoxy-D-ribose 1-phosphate 1,5-phosphomutase, EC 5.4.2.7
   deoxyribose-1-phosphate <=> deoxyribose-5-phosphate  (cytosol)
   Genes: WP_087223887.1

16. Deoxyribokinase, EC 2.7.1.15
   ADP + H+ + deoxyribose-5-phosphate <=> ATP + Thyminose  (cytosol)
   Genes: WP_087220241.1 or WP_087223210.1

Subsystem: Pentose phosphate pathway